Nucleotide Metabolism in Bradyrhizobium diazoefficiens USDA 110
Subsystem of EMBL GEMs Bradyrhizobium diazoefficiens USDA 110, a genome-scale metabolic model of Bradyrhizobium diazoefficiens USDA 110. It holds 3 reactions and 3 genes.
The model file names no subsystems; reactions are grouped by the subsystem or pathway that their identifiers have in BiGG, VMH, KEGG or MetaCyc, so a group may be only a fragment of its pathway.

reaction | equation | compartment | EC | gene rule | PMID
Adenylate kinase (Inorganic triphosphate) | AMP + Inorganic triphosphate <-> ADP + Diphosphate | cytosol | 2.7.4.3 | NP_772019.1 | -
CTP synthase  NH3 | ATP + Ammonium + UTP -> ADP + CTP + 2 H+ + Phosphate | cytosol | 6.3.4.2 | NP_771445.1 | -
5-Methylcytosine aminohydrolase | H+ + H2O + 5-Methylcytosine <-> Ammonium + Thymine | cytosol | 3.5.4.1 | NP_774136.1 | -